Ether lipid metabolism in [Clostridium] clostridioforme 1 (metagenomic species pangenome msp_0020)
Subsystem of Gut microbiome atlas model msp_0020, a genome-scale metabolic model of [Clostridium] clostridioforme 1 (metagenomic species pangenome msp_0020). It holds 3 reactions.
The model file names no subsystems; reactions are grouped by the subsystem or pathway that their identifiers have in BiGG, VMH, KEGG or MetaCyc, so a group may be only a fragment of its pathway.

- Acyl-CoA + 1-Alkyl-sn-glycero-3-phosphate -> CoA + 2-Acyl-1-alkyl-sn-glycero-3-phosphate in the cytosol. Acetyl-CoA:1-alkyl-sn-glycero-3-phosphate 2-O-acetyltransferase (EC 2.3.1.51), no gene assigned.
- H2O + Plasmenylethanolamine -> Carboxylic acid + H+ + 1-Alkenylglycerophosphoethanolamine in the cytosol. Plasmenylethanolamine 2-acylhydrolase (EC 3.1.1.4), no gene assigned.
- H2O + 1-Radyl-2-acyl-sn-glycero-3-phosphocholine -> Carboxylic acid + H+ + 1-Alkyl-sn-glycero-3-phosphocholine in the cytosol. Plasmanylcholine 2-acylhydrolase (EC 3.1.1.4), no gene assigned.